A KEGG organism pathway
Organism: Yersinia enterocolitica 2516-87 (Prokaryotes > Bacteria > Enterobacteria > Yersinia)
The steps and any description are KEGG's general ones. This genome's genes are matched to them by orthology.

Reaction sequence 1
1) UDP-N-acetyl-alpha-D-glucosamine => UDP-3-O-(3-hydroxytetradecanoyl)-N-acetylglucosamine. (3R)-3-Hydroxytetradecanoyl-[acyl-carrier protein] + UDP-N-acetyl-alpha-D-glucosamine <=> Acyl-carrier protein + UDP-3-O-(3-hydroxytetradecanoyl)-N-acetylglucosamine (R04567, EC 2.3.1.129). Catalysed by UDP-N-acetylglucosamine acyltransferase: lpxA (CH48_722).
2) UDP-3-O-(3-hydroxytetradecanoyl)-N-acetylglucosamine => UDP-3-O-(3-hydroxytetradecanoyl)-D-glucosamine. UDP-3-O-(3-hydroxytetradecanoyl)-N-acetylglucosamine + H2O <=> UDP-3-O-(3-hydroxytetradecanoyl)-D-glucosamine + Acetate (R04587, EC 3.5.1.108). Catalysed by UDP-3-O-[3-hydroxymyristoyl] N-acetylglucosamine deacetylase: lpxC (CH48_925).
3) UDP-3-O-(3-hydroxytetradecanoyl)-D-glucosamine => UDP-2,3-bis(3-hydroxytetradecanoyl)glucosamine. UDP-3-O-(3-hydroxytetradecanoyl)-D-glucosamine + (3R)-3-Hydroxytetradecanoyl-[acyl-carrier protein] <=> UDP-2,3-bis(3-hydroxytetradecanoyl)glucosamine + Acyl-carrier protein (R04550, EC 2.3.1.191). Catalysed by UDP-3-O-[3-hydroxymyristoyl] glucosamine N-acyltransferase: lpxD (CH48_724).
4) UDP-2,3-bis(3-hydroxytetradecanoyl)glucosamine => Lipid X. UDP-2,3-bis(3-hydroxytetradecanoyl)glucosamine + H2O <=> UMP + Lipid X (R04549, EC 3.6.1.54). Catalysed by UDP-2,3-diacylglucosamine hydrolase: lpxH (CH48_2777).
5) UDP-2,3-bis(3-hydroxytetradecanoyl)glucosamine + Lipid X => Lipid A disaccharide. UDP-2,3-bis(3-hydroxytetradecanoyl)glucosamine + Lipid X <=> UDP + Lipid A disaccharide (R04606, EC 2.4.1.182). Catalysed by lipid-A-disaccharide synthase: lpxB (CH48_721).
6) Lipid A disaccharide => 2,3,2'3'-Tetrakis(3-hydroxytetradecanoyl)-D-glucosaminyl-1,6-beta-D-glucosamine 1,4'-bisphosphate. ATP + Lipid A disaccharide <=> ADP + 2,3,2'3'-Tetrakis(3-hydroxytetradecanoyl)-D-glucosaminyl-1,6-beta-D-glucosamine 1,4'-bisphosphate (R04657, EC 2.7.1.130). Catalysed by tetraacyldisaccharide 4'-kinase: lpxK (CH48_108).
7) 2,3,2'3'-Tetrakis(3-hydroxytetradecanoyl)-D-glucosaminyl-1,6-beta-D-glucosamine 1,4'-bisphosphate => 3-Deoxy-D-manno-octulosonyl-lipid IV(A). 2,3,2'3'-Tetrakis(3-hydroxytetradecanoyl)-D-glucosaminyl-1,6-beta-D-glucosamine 1,4'-bisphosphate + CMP-3-deoxy-D-manno-octulosonate <=> 3-Deoxy-D-manno-octulosonyl-lipid IV(A) + CMP (R04658, EC 2.4.99.12). Catalysed by 3-deoxy-D-manno-octulosonic-acid transferase: CH48_1750.
8) 3-Deoxy-D-manno-octulosonyl-lipid IV(A) => KDO2-lipid IVA. 3-Deoxy-D-manno-octulosonyl-lipid IV(A) + CMP-3-deoxy-D-manno-octulosonate <=> KDO2-lipid IVA + CMP (R05074, EC 2.4.99.13). Catalysed by 3-deoxy-D-manno-octulosonic-acid transferase: CH48_1750.
9) KDO2-lipid IVA => Lauroyl-KDO2-lipid IV(A). Dodecanoyl-[acyl-carrier protein] + KDO2-lipid IVA <=> Lauroyl-KDO2-lipid IV(A) + Acyl-carrier protein (R05146, EC 2.3.1.241). Catalysed by Kdo2-lipid IVA lauroyltransferase/acyltransferase: lpxL (CH48_28).
10) Lauroyl-KDO2-lipid IV(A) => KDO2-lipid A. Tetradecanoyl-[acp] + Lauroyl-KDO2-lipid IV(A) <=> KDO2-lipid A + Acyl-carrier protein (R05075, EC 2.3.1.243). Catalysed by lauroyl-Kdo2-lipid IVA myristoyltransferase: msbB (CH48_3533).

Further reactions
* 1-Dephospho-KDO2-lipid A => 1-PEtN-KDO2-lipid A. Phosphatidylethanolamine + 1-Dephospho-KDO2-lipid A <=> Diacylglycerol + 1-PEtN-KDO2-lipid A (R12202, EC 2.7.8.43). Catalysed by lipid A ethanolaminephosphotransferase: CH48_3676.
* 4'-Dephosphorylated 1-PEtN-KDO-lipid A => H. pylori KDO-lipid A. 4'-Dephosphorylated 1-PEtN-KDO-lipid A + H2O <=> H. pylori KDO-lipid A + (R)-3-(Tetradecanoyloxy)hexadecanoic acid (R12204, EC 3.1.1.-). Catalysed by lipid A 3-O-deacylase: CH48_4101.
* Undecaprenyl phosphate alpha-L-Ara4N + 2,3,2'3'-Tetrakis(3-hydroxytetradecanoyl)-D-glucosaminyl-1,6-beta-D-glucosamine 1,4'-bisphosphate => Lipid IIA. Undecaprenyl phosphate alpha-L-Ara4N + 2,3,2'3'-Tetrakis(3-hydroxytetradecanoyl)-D-glucosaminyl-1,6-beta-D-glucosamine 1,4'-bisphosphate <=> Lipid IIA + di-trans,poly-cis-Undecaprenyl phosphate (R09773, EC 2.4.2.43). Catalysed by 4-amino-4-deoxy-L-arabinose transferase: CH48_3633.
* Lipid IIA => Lipid IIB. Palmitoylphosphatidylcholine + Lipid IIA <=> 2-Acyl-sn-glycero-3-phosphocholine + Lipid IIB (R12206, EC 2.3.1.251). Catalysed by lipid IVA palmitoyltransferase: CH48_4060.
* 2,3,2'3'-Tetrakis(3-hydroxytetradecanoyl)-D-glucosaminyl-1,6-beta-D-glucosamine 1,4'-bisphosphate => Lipid IVB. Palmitoylphosphatidylcholine + 2,3,2'3'-Tetrakis(3-hydroxytetradecanoyl)-D-glucosaminyl-1,6-beta-D-glucosamine 1,4'-bisphosphate <=> 2-Acyl-sn-glycero-3-phosphocholine + Lipid IVB (R12187, EC 2.3.1.251). Catalysed by lipid IVA palmitoyltransferase: CH48_4060.
* Undecaprenyl phosphate alpha-L-Ara4N + Lipid IVB => Lipid IIB. Undecaprenyl phosphate alpha-L-Ara4N + Lipid IVB <=> Lipid IIB + di-trans,poly-cis-Undecaprenyl phosphate (R12207, EC 2.4.2.43). Catalysed by 4-amino-4-deoxy-L-arabinose transferase: CH48_3633.
* Deacyl-lipid IVA => Deacyl-lipid IVB. Palmitoylphosphatidylcholine + Deacyl-lipid IVA <=> 2-Acyl-sn-glycero-3-phosphocholine + Deacyl-lipid IVB (R12200, EC 2.3.1.251). Catalysed by lipid IVA palmitoyltransferase: CH48_4060.
* KDO2-lipid IVA => (9Z)-Hexadec-9-enoyl-KDO2-lipid IV(A). Hexadecenoyl-[acyl-carrier protein] + KDO2-lipid IVA <=> (9Z)-Hexadec-9-enoyl-KDO2-lipid IV(A) + Acyl-carrier protein (R10906, EC 2.3.1.242). Catalysed by KDO2-lipid IV(A) palmitoleoyltransferase: lpxL (CH48_2072).
* (9Z)-Hexadec-9-enoyl-KDO2-lipid IV(A) => Palmitoleoyl-myristoyl-KDO2-lipid A. Tetradecanoyl-[acp] + (9Z)-Hexadec-9-enoyl-KDO2-lipid IV(A) <=> Palmitoleoyl-myristoyl-KDO2-lipid A + Acyl-carrier protein (R12197, EC 2.3.1.243). Catalysed by lauroyl-Kdo2-lipid IVA myristoyltransferase: msbB.
* Undecaprenyl phosphate alpha-L-Ara4N + KDO2-lipid A => alpha-Kdo-(2->4)-alpha-Kdo-(2->6)-[4-P-L-Ara4N]-lipid A. KDO2-lipid A + Undecaprenyl phosphate alpha-L-Ara4N <=> alpha-Kdo-(2->4)-alpha-Kdo-(2->6)-[4-P-L-Ara4N]-lipid A + di-trans,poly-cis-Undecaprenyl phosphate (R09781, EC 2.4.2.43). Catalysed by 4-amino-4-deoxy-L-arabinose transferase: CH48_3633.
* KDO2-lipid A => KDO2-lipid A 1-diphosphate. di-trans,poly-cis-Undecaprenyl diphosphate + KDO2-lipid A <=> di-trans,poly-cis-Undecaprenyl phosphate + KDO2-lipid A 1-diphosphate (R11186, EC 2.7.4.29). Catalysed by Kdo2-lipid A phosphotransferase: yeiU (CH48_215).
* KDO2-lipid A => PEtN-KDO2-lipid A. Phosphatidylethanolamine + KDO2-lipid A <=> 1,2-Diacyl-sn-glycerol + PEtN-KDO2-lipid A (R11204, EC 2.7.8.42). Catalysed by KDO II ethanolaminephosphotransferase: eptB (CH48_1540).
* KDO2-lipid A => KDO2-lipid A 1-(2-aminoethyl diphosphate). Phosphatidylethanolamine + KDO2-lipid A <=> Diacylglycerol + KDO2-lipid A 1-(2-aminoethyl diphosphate) (R11555, EC 2.7.8.43). Catalysed by lipid A ethanolaminephosphotransferase: CH48_3676.
* KDO2-lipid A 1-(2-aminoethyl diphosphate) => KDO2-lipid A 1,4'-bis(2-aminoethyl diphosphate). Phosphatidylethanolamine + KDO2-lipid A 1-(2-aminoethyl diphosphate) <=> Diacylglycerol + KDO2-lipid A 1,4'-bis(2-aminoethyl diphosphate) (R11557, EC 2.7.8.43). Catalysed by lipid A ethanolaminephosphotransferase: CH48_3676.
* KDO2-lipid A => 3'-O-Deacylated KDO2-lipid A. KDO2-lipid A + H2O <=> 3'-O-Deacylated KDO2-lipid A + (R)-3-(Tetradecanoyloxy)tetradecanoic acid (R12196, EC 3.1.1.-). Catalysed by lipid A 3-O-deacylase: CH48_4101.
* KDO2-lipid A => (S)-2-Hydroxymyristate-modified lipid A. KDO2-lipid A + 2-Oxoglutarate + Oxygen <=> (S)-2-Hydroxymyristate-modified lipid A + Succinate + CO2 (R12210, EC 1.14.11.-). Catalysed by beta-hydroxylase: CH48_3239.
* KDO2-lipid A => C16-KDO2-lipid A. Palmitoylphosphatidylcholine + KDO2-lipid A <=> 2-Acyl-sn-glycero-3-phosphocholine + C16-KDO2-lipid A (R12211, EC 2.3.1.251). Catalysed by lipid IVA palmitoyltransferase: CH48_4060.
* D-Arabinose 5-phosphate => 3-Deoxy-D-manno-octulosonate 8-phosphate. 3-Deoxy-D-manno-octulosonate 8-phosphate + Orthophosphate <=> Phosphoenolpyruvate + D-Arabinose 5-phosphate + H2O (R03254, EC 2.5.1.55). Catalysed by 2-dehydro-3-deoxyphosphooctonate aldolase (KDO 8-P synthase): kdsA (CH48_3455).
* 3-Deoxy-D-manno-octulosonate 8-phosphate => 3-Deoxy-D-manno-octulosonate. 3-Deoxy-D-manno-octulosonate 8-phosphate + H2O <=> 3-Deoxy-D-manno-octulosonate + Orthophosphate (R03350, EC 3.1.3.45). Catalysed by 3-deoxy-D-manno-octulosonate 8-phosphate phosphatase (KDO 8-P phosphatase): kdsC (CH48_2159).
* 3-Deoxy-D-manno-octulosonate => CMP-3-deoxy-D-manno-octulosonate. CTP + 3-Deoxy-D-manno-octulosonate <=> Diphosphate + CMP-3-deoxy-D-manno-octulosonate (R03351, EC 2.7.7.38). Catalysed by 3-deoxy-manno-octulosonate cytidylyltransferase (CMP-KDO synthetase): kdsB (CH48_103).
* Sedoheptulose 7-phosphate <=> D-glycero-beta-D-manno-Heptose 7-phosphate (R05645, EC 5.3.1.28). Catalysed by D-sedoheptulose 7-phosphate isomerase: gmhA (CH48_2614).
* D-glycero-beta-D-manno-Heptose 7-phosphate => D-glycero-beta-D-manno-Heptose 1,7-bisphosphate. ATP + D-glycero-beta-D-manno-Heptose 7-phosphate <=> ADP + D-glycero-beta-D-manno-Heptose 1,7-bisphosphate (R05646, EC 2.7.1.167). Catalysed by D-beta-D-heptose 7-phosphate kinase / D-beta-D-heptose 1-phosphate adenosyltransferase: rfaE1 (CH48_2247).
* D-glycero-beta-D-manno-Heptose 1,7-bisphosphate => D-glycero-beta-D-manno-Heptose 1-phosphate. D-glycero-beta-D-manno-Heptose 1,7-bisphosphate + H2O <=> D-glycero-beta-D-manno-Heptose 1-phosphate + Orthophosphate (R05647, EC 3.1.3.82). Catalysed by D-glycero-D-manno-heptose 1,7-bisphosphate phosphatase: gmhB (CH48_702).
* D-glycero-beta-D-manno-Heptose 1-phosphate => ADP-D-glycero-beta-D-manno-heptose. ATP + D-glycero-beta-D-manno-Heptose 1-phosphate <=> Diphosphate + ADP-D-glycero-beta-D-manno-heptose (R05644, EC 2.7.7.70). Catalysed by D-beta-D-heptose 7-phosphate kinase / D-beta-D-heptose 1-phosphate adenosyltransferase: rfaE1.
* ADP-D-glycero-beta-D-manno-heptose <=> ADP-L-glycero-beta-D-manno-heptose (R05176, EC 5.1.3.20). Catalysed by ADP-L-glycero-D-manno-heptose 6-epimerase: rfaD (CH48_1753).
* Sedoheptulose 7-phosphate <=> D-glycero-alpha-D-manno-Heptose 7-phosphate (R09769, EC 5.3.1.28). Catalysed by D-sedoheptulose 7-phosphate isomerase: gmhA.
* D-glycero-alpha-D-manno-Heptose 1,7-bisphosphate => D-glycero-alpha-D-manno-Heptose 1-phosphate. D-glycero-alpha-D-manno-Heptose 1,7-bisphosphate + H2O <=> D-glycero-alpha-D-manno-Heptose 1-phosphate + Orthophosphate (R09771, EC 3.1.3.83). Catalysed by D-glycero-D-manno-heptose 1,7-bisphosphate phosphatase: gmhB.
* Octadecanoyl-[acyl-carrier protein] + H. pylori KDO2-lipid IVA <=> Stearoyl-KDO2-lipid IVA + Acyl-carrier protein (R12193, EC 2.3.1.-). Catalysed by Kdo2-lipid IVA lauroyltransferase/acyltransferase: lpxL.
* D-Arabinose 5-phosphate <=> D-Ribulose 5-phosphate (R01530, EC 5.3.1.13). Catalysed by arabinose-5-phosphate isomerase: CH48_2160.
* 3-Deoxy-D-manno-octulosonyl-lipid IV(A) + CMP-3-deoxy-D-manno-octulosonate <=> Di[3-deoxy-D-manno-octulosonyl]-lipid IV(A) + CMP (R06285, EC 2.4.99.13). Catalysed by 3-deoxy-D-manno-octulosonic-acid transferase: CH48_1750.

Other genes on the map
* waaC (CH48_1751): lipopolysaccharide heptosyltransferase I [K02841; EC 2.4.99.23]
* waaF (CH48_1752): lipopolysaccharide heptosyltransferase II [K02843; EC 2.4.99.24]
* rfaQ (CH48_1067): putative lipopolysaccharide heptosyltransferase III [K02849; EC 2.4.99.25]
* CH48_4098: O-Antigen ligase family protein [K02847; EC 2.4.99.26]

The pathway described above: Lipopolysaccharide biosynthesis - Yersinia enterocolitica 2516-87
KEGG pathway yet00540
Class: Metabolism > Glycan biosynthesis and metabolism

Modules complete in this genome
* KDO2-lipid A biosynthesis, Raetz pathway, LpxL-LpxM type (M00060)
